Glutathione metabolism in an organism or community that the file does not name
Subsystem of Pseudomonas_E_qingdaonensis_S29_bc29__testmultiplegenomes.RAST.fbamodel (TheMEMOLab/SalmonMicrobialGenomeAtlas_SMGA), a genome-scale metabolic model of an organism or community that the file does not name. It holds 6 reactions and 16 genes.
The model file names no subsystems; reactions are grouped by the subsystem or pathway that their identifiers have in BiGG, VMH, KEGG or MetaCyc, so a group may be only a fragment of its pathway.

1. gamma-L-Glutamyl-L-cysteine:glycine ligase (ADP-forming) (rxn00351_c0), EC 6.3.2.3
   ATP + Glycine + gamma-Glutamylcysteine → ADP + Phosphate + GSH + H+  (cytosol_0)
   Genes: Pseudomonas_E_qingdaonensis_S29_bc29__testmultiplegenomes.RAST.CDS.4312

2. Glutathione:hydrogen-peroxide oxidoreductase (rxn00205_c0), EC 1.11.1.9
   H2O2 + 2 GSH → 2 H2O + Oxidized glutathione  (cytosol_0)
   Genes: Pseudomonas_E_qingdaonensis_S29_bc29__testmultiplegenomes.RAST.CDS.182 or Pseudomonas_E_qingdaonensis_S29_bc29__testmultiplegenomes.RAST.CDS.183 or Pseudomonas_E_qingdaonensis_S29_bc29__testmultiplegenomes.RAST.CDS.3762 or Pseudomonas_E_qingdaonensis_S29_bc29__testmultiplegenomes.RAST.CDS.380

3. glutathione gamma glutamylaminopeptidase (rxn00350_c0), EC 2.3.2.2, 3.4.19.13
   H2O + GSH ⇌ L-Glutamate + Cys-Gly  (cytosol_0)
   Genes: Pseudomonas_E_qingdaonensis_S29_bc29__testmultiplegenomes.RAST.CDS.1006 or Pseudomonas_E_qingdaonensis_S29_bc29__testmultiplegenomes.RAST.CDS.3986

4. L-Glutamate:L-cysteine gamma-ligase (ADP-forming) (rxn00646_c0), EC 6.3.2.2
   ATP + L-Glutamate + L-Cysteine → ADP + Phosphate + H+ + gamma-Glutamylcysteine  (cytosol_0)
   Genes: Pseudomonas_E_qingdaonensis_S29_bc29__testmultiplegenomes.RAST.CDS.4505 or Pseudomonas_E_qingdaonensis_S29_bc29__testmultiplegenomes.RAST.CDS.4504

5. L cysteinylglycine dipeptidase (rxn00650_c0), EC 3.4.11.1, 3.4.11.2, 3.4.11.23
   H2O + Cys-Gly ⇌ Glycine + L-Cysteine  (cytosol_0)
   Genes: (Pseudomonas_E_qingdaonensis_S29_bc29__testmultiplegenomes.RAST.CDS.219 or Pseudomonas_E_qingdaonensis_S29_bc29__testmultiplegenomes.RAST.CDS.3305) or (Pseudomonas_E_qingdaonensis_S29_bc29__testmultiplegenomes.RAST.CDS.500 or Pseudomonas_E_qingdaonensis_S29_bc29__testmultiplegenomes.RAST.CDS.501) or Pseudomonas_E_qingdaonensis_S29_bc29__testmultiplegenomes.RAST.CDS.3501

6. glutathione:NADP+ oxidoreductase (rxn00086_c0), EC 1.6.4.2, 1.8.1.7
   NADP + 2 GSH → NADPH + H+ + Oxidized glutathione  (cytosol_0)
   Genes: Pseudomonas_E_qingdaonensis_S29_bc29__testmultiplegenomes.RAST.CDS.2214 or Pseudomonas_E_qingdaonensis_S29_bc29__testmultiplegenomes.RAST.CDS.2213

Genes: Pseudomonas_E_qingdaonensis_S29_bc29__testmultiplegenomes.RAST.CDS.4312, Pseudomonas_E_qingdaonensis_S29_bc29__testmultiplegenomes.RAST.CDS.4505, Pseudomonas_E_qingdaonensis_S29_bc29__testmultiplegenomes.RAST.CDS.4504, Pseudomonas_E_qingdaonensis_S29_bc29__testmultiplegenomes.RAST.CDS.219, Pseudomonas_E_qingdaonensis_S29_bc29__testmultiplegenomes.RAST.CDS.3305, Pseudomonas_E_qingdaonensis_S29_bc29__testmultiplegenomes.RAST.CDS.500, Pseudomonas_E_qingdaonensis_S29_bc29__testmultiplegenomes.RAST.CDS.501, Pseudomonas_E_qingdaonensis_S29_bc29__testmultiplegenomes.RAST.CDS.3501, Pseudomonas_E_qingdaonensis_S29_bc29__testmultiplegenomes.RAST.CDS.182, Pseudomonas_E_qingdaonensis_S29_bc29__testmultiplegenomes.RAST.CDS.183, Pseudomonas_E_qingdaonensis_S29_bc29__testmultiplegenomes.RAST.CDS.3762, Pseudomonas_E_qingdaonensis_S29_bc29__testmultiplegenomes.RAST.CDS.380, Pseudomonas_E_qingdaonensis_S29_bc29__testmultiplegenomes.RAST.CDS.1006, Pseudomonas_E_qingdaonensis_S29_bc29__testmultiplegenomes.RAST.CDS.3986, Pseudomonas_E_qingdaonensis_S29_bc29__testmultiplegenomes.RAST.CDS.2214, Pseudomonas_E_qingdaonensis_S29_bc29__testmultiplegenomes.RAST.CDS.2213